parathion degradation in an organism or community that the file does not name
Subsystem of GCA_000828055.2 (dienerlab/2026_strain_course), a genome-scale metabolic model of an organism or community that the file does not name. It holds 3 reactions and 1 gene.

1. rxn03721, EC 3.1.8.1
   H2O + DNTP <=> H+ + PNP + DETP  (cytosol)
   Genes: CP010523_2_4883

2. rxn03837, EC 3.1.8.1
   H2O + Paraoxon <=> H+ + PNP + Diethylphosphoric acid  (cytosol)
   Genes: CP010523_2_4883

3. rxn11584, EC 3.1.8.1
   H2O + Aryl dialkyl phosphate <=> H+ + Phenol + Dialkyl phosphate  (cytosol)
   Genes: CP010523_2_4883